A KEGG organism pathway
Organism: Pseudomonas nunensis (Prokaryotes > Bacteria > other Gammaproteobacteria > Pseudomonas)
Derived from the reference map by orthology, which does not show that the pathway is active here.
Only part of this genome's gene assignments is listed here. (part 3 of 8)

Reaction sequence 19 (genes listed for only part of it)
10) 1,2-Dihydroxy-5-(methylthio)pent-1-en-3-one <=> 4-Methylthio-2-oxobutanoic acid. Reaction R07364.
11) 4-Methylthio-2-oxobutanoic acid => L-Methionine. Reaction R07396 or R12507.

Reaction sequence 20 (genes listed for only part of it)
1) Chorismate <=> 4-Hydroxybenzoate. Reaction R01302.
2) 4-Hydroxybenzoate + all-trans-Polyprenyl diphosphate <=> 4-Hydroxy-3-polyprenylbenzoate. all-trans-Polyprenyl diphosphate + 4-Hydroxybenzoate <=> 4-Hydroxy-3-polyprenylbenzoate + Diphosphate (R05000, EC 2.5.1.39). Catalysed by 4-hydroxybenzoate polyprenyltransferase: ubiA (NK667_28005).
3) 4-Hydroxy-3-polyprenylbenzoate <=> 2-Polyprenylphenol. 2-Polyprenylphenol + CO2 <=> 4-Hydroxy-3-polyprenylbenzoate (R04985, EC 4.1.1.98). Catalysed by 4-hydroxy-3-polyprenylbenzoate decarboxylase: ubiD (NK667_28775); flavin prenyltransferase: ubiX (NK667_31455).
4) 2-Polyprenylphenol <=> 2-Polyprenyl-6-hydroxyphenol. Reaction R08768.
5) 2-Polyprenyl-6-hydroxyphenol <=> 2-Polyprenyl-6-methoxyphenol. 2-Polyprenyl-6-hydroxyphenol + S-Adenosyl-L-methionine <=> 2-Polyprenyl-6-methoxyphenol + S-Adenosyl-L-homocysteine (R08769, EC 2.1.1.222). Catalysed by 2-polyprenyl-6-hydroxyphenyl methylase / 3-demethylubiquinone-9 3-methyltransferase: ubiG (NK667_03935).
6) 2-Polyprenyl-6-methoxyphenol <=> 2-Methoxy-6-all-trans-polyprenyl-1,4-benzoquinol. 2-Polyprenyl-6-methoxyphenol + Oxygen <=> 2-Methoxy-6-all-trans-polyprenyl-1,4-benzoquinol + H2O (R12658, EC 1.14.13.-). Catalysed by 2-octaprenyl-6-methoxyphenol hydroxylase: ubiH (NK667_28845).
7) 2-Methoxy-6-all-trans-polyprenyl-1,4-benzoquinol <=> 5-Methoxy-2-methyl-3-(all-trans-polyprenyl)benzene-1,4-diol. S-Adenosyl-L-methionine + 2-Methoxy-6-all-trans-polyprenyl-1,4-benzoquinol <=> S-Adenosyl-L-homocysteine + 5-Methoxy-2-methyl-3-(all-trans-polyprenyl)benzene-1,4-diol (R09737, EC 2.1.1.201). Catalysed by demethylmenaquinone methyltransferase / 2-methoxy-6-polyprenyl-1,4-benzoquinol methylase: ubiE (NK667_25245).
8) 5-Methoxy-2-methyl-3-(all-trans-polyprenyl)benzene-1,4-diol <=> 3-Demethylubiquinol. 5-Methoxy-2-methyl-3-(all-trans-polyprenyl)benzene-1,4-diol + Reduced acceptor + Oxygen <=> 3-Demethylubiquinol + Acceptor + H2O (R12067, EC 1.14.99.60). Catalysed by 3-demethoxyubiquinol 3-hydroxylase: coq7 (NK667_30555).
9) 3-Demethylubiquinol <=> Ubiquinol. S-Adenosyl-L-methionine + 3-Demethylubiquinol <=> S-Adenosyl-L-homocysteine + Ubiquinol (R12657, EC 2.1.1.64). Catalysed by 2-polyprenyl-6-hydroxyphenyl methylase / 3-demethylubiquinone-9 3-methyltransferase: ubiG.

Reaction sequence 21
1) Betaine <=> N,N-Dimethylglycine. Betaine + NADH + H+ + Oxygen <=> N,N-Dimethylglycine + NAD+ + Formaldehyde + H2O (R13016, EC 1.14.13.251). Catalysed by glycine betaine monooxygenase A: gbcA (NK667_30015); glycine betaine monooxygenase B: gbcB (NK667_30020).
2) N,N-Dimethylglycine <=> Sarcosine. N,N-Dimethylglycine + 2 Oxidized ferredoxin + H2O <=> Sarcosine + Formaldehyde + 2 Reduced ferredoxin + 2 H+ (R13028, EC 1.5.7.3). Catalysed by N,N-dimethylglycine/sarcosine dehydrogenase: dgcA (NK667_29970); N,N-dimethylglycine/sarcosine dehydrogenase ferredoxin subunit: dgcB (NK667_29980).
3) Sarcosine <=> Glycine. Sarcosine + H2O + Oxygen <=> Glycine + Formaldehyde + Hydrogen peroxide (R00610, EC 1.5.3.1). Catalysed by sarcosine oxidase: solA (NK667_15535); sarcosine oxidase, subunit gamma: NK667_30060. Alternatively: Sarcosine + Tetrahydrofolate + Oxygen <=> Glycine + 5,10-Methylenetetrahydrofolate + Hydrogen peroxide (R12967, EC 1.5.3.24). Catalysed by sarcosine oxidase, subunit gamma: NK667_30060. Alternatively: Sarcosine + 2 Oxidized ferredoxin + H2O <=> Glycine + Formaldehyde + 2 Reduced ferredoxin + 2 H+ (R13029, EC 1.5.7.3). Catalysed by N,N-dimethylglycine/sarcosine dehydrogenase: dgcA; N,N-dimethylglycine/sarcosine dehydrogenase ferredoxin subunit: dgcB.
4) Glycine <=> L-Serine. 5,10-Methylenetetrahydrofolate + Glycine + H2O <=> Tetrahydrofolate + L-Serine (R00945, EC 2.1.2.1). Catalysed by glycine hydroxymethyltransferase: NK667_30040, NK667_32030.
5) L-Serine <=> Pyruvate. L-Serine <=> Pyruvate + Ammonia (R00220, EC 4.3.1.17, 4.3.1.19). Catalysed by L-serine dehydratase: NK667_02310; threonine dehydratase: ilvA (NK667_11850), ilvA (NK667_29135).

Reaction sequence 22
1) L-Glutamate <=> N-Acetyl-L-glutamate. Acetyl-CoA + L-Glutamate <=> CoA + N-Acetyl-L-glutamate (R00259, EC 2.3.1.1). Catalysed by glutamate N-acetyltransferase / amino-acid N-acetyltransferase: argJ (NK667_02135); amino-acid N-acetyltransferase: argA (NK667_28930).
2) N-Acetyl-L-glutamate <=> N-Acetyl-L-glutamate 5-phosphate. ATP + N-Acetyl-L-glutamate <=> ADP + N-Acetyl-L-glutamate 5-phosphate (R02649, EC 2.7.2.8). Catalysed by acetylglutamate kinase: argB (NK667_28315).
3) N-Acetyl-L-glutamate 5-phosphate <=> N-Acetyl-L-glutamate 5-semialdehyde. N-Acetyl-L-glutamate 5-semialdehyde + Orthophosphate + NADP+ <=> N-Acetyl-L-glutamate 5-phosphate + NADPH + H+ (R03443, EC 1.2.1.38). Catalysed by N-acetyl-gamma-glutamyl-phosphate reductase: argC (NK667_30585).
4) N-Acetyl-L-glutamate 5-semialdehyde <=> N-Acetylornithine. N-Acetylornithine + 2-Oxoglutarate <=> N-Acetyl-L-glutamate 5-semialdehyde + L-Glutamate (R02283, EC 2.6.1.11). Catalysed by acetylornithine/N-succinyldiaminopimelate aminotransferase: NK667_30265.
5) N-Acetylornithine <=> L-Ornithine. N-Acetylornithine + H2O <=> Acetate + L-Ornithine (R00669, EC 3.5.1.16). Catalysed by acetylornithine deacetylase: argE (NK667_08215), argE (NK667_09950), argE (NK667_28925). Alternatively: N-Acetylornithine + L-Glutamate <=> L-Ornithine + N-Acetyl-L-glutamate (R02282, EC 2.3.1.35). Catalysed by glutamate N-acetyltransferase / amino-acid N-acetyltransferase: argJ.

Reaction sequence 23
1) Uracil <=> 5,6-Dihydrouracil. 5,6-Dihydrouracil + NAD+ <=> Uracil + NADH + H+ (R00977, EC 1.3.1.1). Catalysed by dihydropyrimidine dehydrogenase (NAD+) subunit PreT: NK667_14120; dihydropyrimidine dehydrogenase (NAD+) subunit PreA: preA (NK667_14125).
2) 5,6-Dihydrouracil <=> 3-Ureidopropionate. 5,6-Dihydrouracil + H2O <=> 3-Ureidopropionate (R02269, EC 3.5.2.2). Catalysed by dihydropyrimidinase: hydA (NK667_14115).
3) 3-Ureidopropionate <=> beta-Alanine. 3-Ureidopropionate + H2O <=> beta-Alanine + CO2 + Ammonia (R00905, EC 3.5.1.6). Catalysed by beta-ureidopropionase / N-carbamoyl-L-amino-acid hydrolase: NK667_05270, NK667_14105.
4) New starting compound: Thymine <=> (R)-5,6-Dihydrothymine. (R)-5,6-Dihydrothymine + NAD+ <=> Thymine + NADH + H+ (R11026, EC 1.3.1.1). Catalysed by dihydropyrimidine dehydrogenase (NAD+) subunit PreT: NK667_14120; dihydropyrimidine dehydrogenase (NAD+) subunit PreA: preA.
5) (R)-5,6-Dihydrothymine <=> (R)-3-Ureidoisobutyrate. (R)-5,6-Dihydrothymine + H2O <=> (R)-3-Ureidoisobutyrate (R03055, EC 3.5.2.2). Catalysed by dihydropyrimidinase: hydA.
6) (R)-3-Ureidoisobutyrate <=> (R)-3-Amino-2-methylpropanoate. (R)-3-Ureidoisobutyrate + H2O <=> (R)-3-Amino-2-methylpropanoate + CO2 + Ammonia (R04666, EC 3.5.1.6). Catalysed by beta-ureidopropionase / N-carbamoyl-L-amino-acid hydrolase: NK667_05270, NK667_14105.

Reaction sequence 24
1) UDP <=> dUDP. Reaction R02018 (NK667_03100, NK667_02830), as in step 7 of reaction sequence 13.
2) dUDP <=> dUTP. Reaction R02331 (ndk), as in step 8 of reaction sequence 13.
3) dUTP <=> dUMP. dUTP + H2O <=> dUMP + Diphosphate (R02100, EC 3.6.1.23). Catalysed by dUTP diphosphatase: dut (NK667_28325).
4) dUMP <=> dTMP. dUMP + 5,10-Methylenetetrahydrofolate <=> Dihydrofolate + dTMP (R02101, EC 2.1.1.45). Catalysed by thymidylate synthase: NK667_29175.
5) dTMP <=> dTDP. ATP + dTMP <=> ADP + dTDP (R02094, EC 2.7.4.9). Catalysed by dTMP kinase: tmk (NK667_03590).
6) dTDP <=> dTTP. ATP + dTDP <=> ADP + dTTP (R02093, EC 2.7.4.6). Catalysed by nucleoside-diphosphate kinase: ndk.

Reaction sequence 25 (genes listed for only part of it)
1) AMP <=> IMP. Reaction R00181.
2) IMP <=> Inosine. IMP + H2O <=> Inosine + Orthophosphate (R01126, EC 3.1.3.5, 3.1.3.-). Catalysed by 5'-nucleotidase: NK667_04250; 5'/3'-nucleotidase: surE (NK667_21490); GMP/IMP 5'-nucleotidase: yrfG (NK667_25800).
3) From the substrate of step 1: AMP <=> Adenosine. AMP + H2O <=> Adenosine + Orthophosphate (R00183, EC 3.1.3.5). Catalysed by 5'-nucleotidase: NK667_04250; 5'/3'-nucleotidase: surE.
4) Adenosine <=> Inosine. Adenosine + H2O <=> Inosine + Ammonia (R01560, EC 3.5.4.4). Catalysed by purine-nucleoside/S-methyl-5'-thioadenosine phosphorylase / adenosine deaminase: pgeF.
5) Inosine <=> Hypoxanthine. Inosine + Orthophosphate <=> Hypoxanthine + alpha-D-Ribose 1-phosphate (R01863, EC 2.4.2.1). Catalysed by purine-nucleoside/S-methyl-5'-thioadenosine phosphorylase / adenosine deaminase: pgeF; purine/pyrimidine-nucleoside phosphorylase: NK667_04905.
6) Hypoxanthine <=> Xanthine. Hypoxanthine + NAD+ + H2O <=> Xanthine + NADH + H+ (R01768, EC 1.17.1.4). Catalysed by xanthine dehydrogenase YagS FAD-binding subunit: NK667_08410; xanthine dehydrogenase small subunit: xdhA (NK667_17880); xanthine dehydrogenase large subunit: xdhB (NK667_17885); xanthine dehydrogenase YagT iron-sulfur-binding subunit: paoA (NK667_08415), NK667_31925.
7) Xanthine <=> Urate. Xanthine + NAD+ + H2O <=> Urate + NADH + H+ (R02103, EC 1.17.1.4). Catalysed by xanthine dehydrogenase YagS FAD-binding subunit: NK667_08410; xanthine dehydrogenase small subunit: xdhA; xanthine dehydrogenase large subunit: xdhB; xanthine dehydrogenase YagT iron-sulfur-binding subunit: paoA, NK667_31925.

Reaction sequence 26 (genes listed for only part of it)
1) D-Fructose 6-phosphate <=> D-Glucosamine 6-phosphate. Reaction R00768.
2) D-Glucosamine 6-phosphate <=> alpha-D-Glucosamine 1-phosphate. alpha-D-Glucosamine 1-phosphate <=> D-Glucosamine 6-phosphate (R02060, EC 5.4.2.10). Catalysed by phosphoglucosamine mutase: glmM (NK667_23270).
3) alpha-D-Glucosamine 1-phosphate <=> N-Acetyl-alpha-D-glucosamine 1-phosphate. Acetyl-CoA + alpha-D-Glucosamine 1-phosphate <=> CoA + N-Acetyl-alpha-D-glucosamine 1-phosphate (R05332, EC 2.3.1.157). Catalysed by bifunctional UDP-N-acetylglucosamine pyrophosphorylase / glucosamine-1-phosphate N-acetyltransferase: glmU (NK667_27415).
4) N-Acetyl-alpha-D-glucosamine 1-phosphate <=> UDP-N-acetyl-alpha-D-glucosamine. UTP + N-Acetyl-alpha-D-glucosamine 1-phosphate <=> Diphosphate + UDP-N-acetyl-alpha-D-glucosamine (R00416, EC 2.7.7.23). Catalysed by bifunctional UDP-N-acetylglucosamine pyrophosphorylase / glucosamine-1-phosphate N-acetyltransferase: glmU.
5) UDP-N-acetyl-alpha-D-glucosamine <=> UDP-N-acetyl-3-(1-carboxyvinyl)-D-glucosamine. Phosphoenolpyruvate + UDP-N-acetyl-alpha-D-glucosamine <=> UDP-N-acetyl-3-(1-carboxyvinyl)-D-glucosamine + Orthophosphate (R00660, EC 2.5.1.7). Catalysed by UDP-N-acetylglucosamine 1-carboxyvinyltransferase: murA (NK667_22790).
6) UDP-N-acetyl-3-(1-carboxyvinyl)-D-glucosamine <=> UDP-N-acetylmuramate. UDP-N-acetylmuramate + NAD+ <=> UDP-N-acetyl-3-(1-carboxyvinyl)-D-glucosamine + NADH + H+ (R03191, EC 1.3.1.98). Catalysed by UDP-N-acetylmuramate dehydrogenase: murB (NK667_03495). Alternatively: UDP-N-acetylmuramate + NADP+ <=> UDP-N-acetyl-3-(1-carboxyvinyl)-D-glucosamine + NADPH + H+ (R03192, EC 1.3.1.98). Catalysed by UDP-N-acetylmuramate dehydrogenase: murB.

Reaction sequence 27 (genes listed for only part of it)
1) Phosphoenolpyruvate + D-Erythrose 4-phosphate <=> 2-Dehydro-3-deoxy-D-arabino-heptonate 7-phosphate. Phosphoenolpyruvate + D-Erythrose 4-phosphate + H2O <=> 2-Dehydro-3-deoxy-D-arabino-heptonate 7-phosphate + Orthophosphate (R01826, EC 2.5.1.54). Catalysed by 3-deoxy-7-phosphoheptulonate synthase: NK667_04230, NK667_04325, NK667_12915.
2) 2-Dehydro-3-deoxy-D-arabino-heptonate 7-phosphate <=> 3-Dehydroquinate. 2-Dehydro-3-deoxy-D-arabino-heptonate 7-phosphate <=> 3-Dehydroquinate + Orthophosphate (R03083, EC 4.2.3.4). Catalysed by 3-dehydroquinate synthase: aroB (NK667_25120).
3) 3-Dehydroquinate <=> 3-Dehydroshikimate. 3-Dehydroquinate <=> 3-Dehydroshikimate + H2O (R03084, EC 4.2.1.10). Catalysed by 3-dehydroquinate dehydratase II: aroQ (NK667_24025), aroQ (NK667_31875).
4) 3-Dehydroshikimate <=> Shikimate. Reaction R02413.
5) Shikimate <=> Shikimate 3-phosphate. ATP + Shikimate <=> ADP + Shikimate 3-phosphate (R02412, EC 2.7.1.71). Catalysed by shikimate kinase: aroK (NK667_25125).
6) Shikimate 3-phosphate <=> 5-O-(1-Carboxyvinyl)-3-phosphoshikimate. Reaction R03460.
7) 5-O-(1-Carboxyvinyl)-3-phosphoshikimate <=> Chorismate. 5-O-(1-Carboxyvinyl)-3-phosphoshikimate <=> Chorismate + Orthophosphate (R01714, EC 4.2.3.5). Catalysed by chorismate synthase: aroC (NK667_18285).

Reaction sequence 28 (genes listed for only part of it)
1) Chorismate <=> Anthranilate. Chorismate + Ammonia <=> Anthranilate + Pyruvate + H2O (R00985, EC 4.1.3.27). Catalysed by anthranilate synthase component I: trpE (NK667_30510); anthranilate synthase component II: NK667_30520. Alternatively: Chorismate + L-Glutamine <=> Anthranilate + Pyruvate + L-Glutamate (R00986, EC 4.1.3.27). Catalysed by anthranilate synthase component I: trpE; anthranilate synthase component II: NK667_30520.
2) Anthranilate <=> N-(5-Phospho-D-ribosyl)anthranilate. N-(5-Phospho-D-ribosyl)anthranilate + Diphosphate <=> Anthranilate + 5-Phospho-alpha-D-ribose 1-diphosphate (R01073, EC 2.4.2.18). Catalysed by anthranilate phosphoribosyltransferase: trpD (NK667_30525).
3) N-(5-Phospho-D-ribosyl)anthranilate <=> 1-(2-Carboxyphenylamino)-1-deoxy-D-ribulose 5-phosphate. Reaction R03509.
4) 1-(2-Carboxyphenylamino)-1-deoxy-D-ribulose 5-phosphate <=> Indoleglycerol phosphate. 1-(2-Carboxyphenylamino)-1-deoxy-D-ribulose 5-phosphate <=> Indoleglycerol phosphate + CO2 + H2O (R03508, EC 4.1.1.48). Catalysed by indole-3-glycerol phosphate synthase: trpC (NK667_30530).
5) Indoleglycerol phosphate <=> L-Tryptophan. L-Serine + Indoleglycerol phosphate <=> L-Tryptophan + D-Glyceraldehyde 3-phosphate + H2O (R02722, EC 4.2.1.20). Catalysed by tryptophan synthase alpha chain: trpA (NK667_26720); tryptophan synthase beta chain: trpB (NK667_26725).

Reaction sequence 29
1) IMP <=> Xanthosine 5'-phosphate. IMP + NAD+ + H2O <=> Xanthosine 5'-phosphate + NADH + H+ (R01130, EC 1.1.1.205). Catalysed by IMP dehydrogenase: guaB (NK667_01235).
2) Xanthosine 5'-phosphate <=> GMP. ATP + Xanthosine 5'-phosphate + Ammonia <=> AMP + Diphosphate + GMP (R01230, EC 6.3.5.2). Catalysed by GMP synthase (glutamine-hydrolysing): guaA (NK667_01240). Alternatively: ATP + Xanthosine 5'-phosphate + L-Glutamine + H2O <=> AMP + Diphosphate + GMP + L-Glutamate (R01231, EC 6.3.5.2). Catalysed by GMP synthase (glutamine-hydrolysing): guaA.
3) GMP <=> GDP. ATP + GMP <=> ADP + GDP (R00332, EC 2.7.4.8). Catalysed by guanylate kinase: gmk (NK667_28260).
4) GDP <=> GTP. ATP + GDP <=> ADP + GTP (R00330, EC 2.7.4.6). Catalysed by nucleoside-diphosphate kinase: ndk.

Reaction sequence 30
1) UMP <=> UDP. ATP + UMP <=> ADP + UDP (R00158, EC 2.7.4.22). Catalysed by uridylate kinase: pyrH (NK667_21620).
2) UDP <=> UTP. ATP + UDP <=> ADP + UTP (R00156, EC 2.7.4.6). Catalysed by nucleoside-diphosphate kinase: ndk.
3) UTP <=> CTP. ATP + UTP + Ammonia <=> ADP + Orthophosphate + CTP (R00571, EC 6.3.4.2). Catalysed by CTP synthase: NK667_21540. Alternatively: ATP + UTP + L-Glutamine + H2O <=> ADP + Orthophosphate + CTP + L-Glutamate (R00573, EC 6.3.4.2). Catalysed by CTP synthase: NK667_21540.
4) CTP <=> CDP. ATP + CDP <=> ADP + CTP (R00570, EC 2.7.4.6). Catalysed by nucleoside-diphosphate kinase: ndk.

Reaction sequence 31
1) L-Histidine <=> Urocanate. L-Histidine <=> Urocanate + Ammonia (R01168, EC 4.3.1.3). Catalysed by histidine ammonia-lyase: hutH (NK667_25350), hutH (NK667_25355).
2) Urocanate <=> 4-Imidazolone-5-propanoate. 4-Imidazolone-5-propanoate <=> Urocanate + H2O (R02914, EC 4.2.1.49). Catalysed by urocanate hydratase: hutU (NK667_25380).
3) 4-Imidazolone-5-propanoate <=> N-Formimino-L-glutamate. 4-Imidazolone-5-propanoate + H2O <=> N-Formimino-L-glutamate (R02288, EC 3.5.2.7). Catalysed by imidazolonepropionase: hutI (NK667_25345).
4) N-Formimino-L-glutamate <=> N-Formyl-L-glutamate. N-Formimino-L-glutamate + H2O <=> N-Formyl-L-glutamate + Ammonia (R02286, EC 3.5.3.13). Catalysed by formimidoylglutamate deiminase: NK667_25395.
5) N-Formyl-L-glutamate <=> L-Glutamate. N-Formyl-L-glutamate + H2O <=> Formate + L-Glutamate (R00525, EC 3.5.1.68). Catalysed by N-formylglutamate deformylase: hutG (NK667_25340).

Reaction sequence 32
1) Oxaloacetate + Acetyl-CoA <=> Citrate. Citrate + CoA <=> Acetyl-CoA + H2O + Oxaloacetate (R00351, EC 2.3.3.1, 2.3.3.5). Catalysed by citrate synthase: gltA (NK667_18890); 2-methylcitrate synthase: prpC.
2) Citrate <=> Isocitrate. Citrate <=> cis-Aconitate + H2O (R01325, EC 4.2.1.3). Catalysed by aconitate hydratase: acnA; aconitate hydratase 2 / 2-methylisocitrate dehydratase: acnB. Then: Isocitrate <=> cis-Aconitate + H2O (R01900, EC 4.2.1.3). Catalysed by aconitate hydratase: acnA; aconitate hydratase 2 / 2-methylisocitrate dehydratase: acnB. Alternatively: Citrate <=> Isocitrate (R01324, EC 4.2.1.3). Catalysed by aconitate hydratase: acnA; aconitate hydratase 2 / 2-methylisocitrate dehydratase: acnB.
3) Isocitrate <=> 2-Oxoglutarate. Isocitrate + NAD+ <=> 2-Oxoglutarate + CO2 + NADH + H+ (R00709, EC 1.1.1.41). Catalysed by isocitrate dehydrogenase (NAD+): NK667_10735, NK667_15055.

Reaction sequence 33 (genes listed for only part of it)
1) Glycerone phosphate <=> D-Glyceraldehyde 3-phosphate. D-Glyceraldehyde 3-phosphate <=> Glycerone phosphate (R01015, EC 5.3.1.1). Catalysed by triosephosphate isomerase (TIM): tpiA (NK667_23265).
2) D-Glyceraldehyde 3-phosphate <=> 3-Phospho-D-glyceroyl phosphate. D-Glyceraldehyde 3-phosphate + Orthophosphate + NAD+ <=> 3-Phospho-D-glyceroyl phosphate + NADH + H+ (R01061, EC 1.2.1.12). Catalysed by glyceraldehyde 3-phosphate dehydrogenase (phosphorylating): gap (NK667_02405), NK667_17490.
3) 3-Phospho-D-glyceroyl phosphate <=> 3-Phospho-D-glycerate. Reaction R01512.
4) 3-Phospho-D-glycerate <=> 2-Phospho-D-glycerate. 2-Phospho-D-glycerate <=> 3-Phospho-D-glycerate (R01518, EC 5.4.2.12). Catalysed by 2,3-bisphosphoglycerate-independent phosphoglycerate mutase: gpmI (NK667_25505).
5) 2-Phospho-D-glycerate <=> Phosphoenolpyruvate. 2-Phospho-D-glycerate <=> Phosphoenolpyruvate + H2O (R00658, EC 4.2.1.11). Catalysed by enolase 1/2/3: eno (NK667_21530).
6) Phosphoenolpyruvate <=> Pyruvate. ATP + Pyruvate <=> ADP + Phosphoenolpyruvate (R00200, EC 2.7.1.40). Catalysed by pyruvate kinase: pyk (NK667_02010), pyk (NK667_18980).

Reaction sequence 34 (genes listed for only part of it)
1) D-Erythrose 4-phosphate <=> 4-Phospho-D-erythronate. D-Erythrose 4-phosphate + NAD+ + H2O <=> 4-Phospho-D-erythronate + NADH + H+ (R01825, EC 1.2.1.72). Catalysed by D-erythrose 4-phosphate dehydrogenase: epd (NK667_29780).
2) 4-Phospho-D-erythronate <=> 2-Oxo-3-hydroxy-4-phosphobutanoate. 4-Phospho-D-erythronate + NAD+ <=> 2-Oxo-3-hydroxy-4-phosphobutanoate + NADH + H+ (R04210, EC 1.1.1.290). Catalysed by erythronate-4-phosphate dehydrogenase: pdxB (NK667_17605).
3) 2-Oxo-3-hydroxy-4-phosphobutanoate <=> O-Phospho-4-hydroxy-L-threonine. O-Phospho-4-hydroxy-L-threonine + 2-Oxoglutarate <=> 2-Oxo-3-hydroxy-4-phosphobutanoate + L-Glutamate (R05085, EC 2.6.1.52). Catalysed by phosphoserine aminotransferase: serC (NK667_03955).
4) O-Phospho-4-hydroxy-L-threonine <=> 2-Amino-3-oxo-4-phosphonooxybutyrate. Reaction R05681.
5) 2-Amino-3-oxo-4-phosphonooxybutyrate <=> 3-Amino-2-oxopropyl phosphate. Reaction R07406.
6) 3-Amino-2-oxopropyl phosphate <=> Pyridoxine phosphate. 3-Amino-2-oxopropyl phosphate + 1-Deoxy-D-xylulose 5-phosphate <=> Pyridoxine phosphate + Orthophosphate + 2 H2O (R05838, EC 2.6.99.2). Catalysed by pyridoxine 5-phosphate synthase: pdxJ (NK667_22140).
7) Pyridoxine phosphate <=> Pyridoxal phosphate. Pyridoxine phosphate + Oxygen <=> Hydrogen peroxide + Pyridoxal phosphate (R00278, EC 1.4.3.5). Catalysed by pyridoxamine 5'-phosphate oxidase: pdxH (NK667_20965).

Reaction sequence 35 (genes listed for only part of it)
1) Xanthine <=> Urate. Reaction R02103 (NK667_08410, xdhA, xdhB, paoA, NK667_31925), as in step 7 of reaction sequence 25.
2) Urate <=> 5-Hydroxyisourate. Reaction R02106 or R09514.
3) 5-Hydroxyisourate <=> 5-Hydroxy-2-oxo-4-ureido-2,5-dihydro-1H-imidazole-5-carboxylate. 5-Hydroxyisourate + H2O <=> 5-Hydroxy-2-oxo-4-ureido-2,5-dihydro-1H-imidazole-5-carboxylate (R06601, EC 3.5.2.17). Catalysed by 5-hydroxyisourate hydrolase: uraH (NK667_18350).
4) 5-Hydroxy-2-oxo-4-ureido-2,5-dihydro-1H-imidazole-5-carboxylate <=> (S)-Allantoin. 5-Hydroxy-2-oxo-4-ureido-2,5-dihydro-1H-imidazole-5-carboxylate <=> (S)-Allantoin + CO2 (R06604, EC 4.1.1.97). Catalysed by 2-oxo-4-hydroxy-4-carboxy-5-ureidoimidazoline decarboxylase: uraD (NK667_18360).
5) (S)-Allantoin <=> Allantoate. (S)-Allantoin + H2O <=> Allantoate (R02425, EC 3.5.2.5). Catalysed by allantoinase: puuE (NK667_18355).
6) Allantoate <=> Urea. Allantoate + H2O <=> (S)-Ureidoglycolate + Urea (R02422, EC 3.5.3.4). Catalysed by allantoicase: alc (NK667_18365).

Reaction sequence 36 (genes listed for only part of it)
1) UDP-glucose <=> UDP-glucuronate. Reaction R00286.
2) UDP-glucuronate <=> UDP-L-Ara4O. UDP-glucuronate + NAD+ <=> UDP-L-Ara4O + CO2 + NADH + H+ (R07658, EC 1.1.1.305). Catalysed by UDP-4-amino-4-deoxy-L-arabinose formyltransferase / UDP-glucuronic acid dehydrogenase (UDP-4-keto-hexauronic acid decarboxylating): arnA (NK667_10535).
3) UDP-L-Ara4O <=> UDP-L-Ara4N. UDP-L-Ara4O + L-Glutamate <=> UDP-L-Ara4N + 2-Oxoglutarate (R07659, EC 2.6.1.87). Catalysed by UDP-4-amino-4-deoxy-L-arabinose-oxoglutarate aminotransferase: arnB (NK667_10545).
4) UDP-L-Ara4N <=> UDP-L-Ara4FN. 10-Formyltetrahydrofolate + UDP-L-Ara4N <=> Tetrahydrofolate + UDP-L-Ara4FN (R07660, EC 2.1.2.13). Catalysed by UDP-4-amino-4-deoxy-L-arabinose formyltransferase / UDP-glucuronic acid dehydrogenase (UDP-4-keto-hexauronic acid decarboxylating): arnA.
5) UDP-L-Ara4FN <=> Undecaprenyl phosphate alpha-L-Ara4FN. UDP-L-Ara4FN + di-trans,poly-cis-Undecaprenyl phosphate <=> Undecaprenyl phosphate alpha-L-Ara4FN + UDP (R07661, EC 2.4.2.53). Catalysed by undecaprenyl-phosphate 4-deoxy-4-formamido-L-arabinose transferase: arnC (NK667_10540).
6) Undecaprenyl phosphate alpha-L-Ara4FN <=> Undecaprenyl phosphate alpha-L-Ara4N. Undecaprenyl phosphate alpha-L-Ara4FN + H2O <=> Undecaprenyl phosphate alpha-L-Ara4N + Formate (R07662, EC 3.5.1.-). Catalysed by undecaprenyl phosphate-alpha-L-ara4FN deformylase: arnD (NK667_10530).

Reaction sequence 37
1) L-Arginine <=> N2-Succinyl-L-arginine. Succinyl-CoA + L-Arginine <=> CoA + N2-Succinyl-L-arginine (R00832, EC 2.3.1.109). Catalysed by arginine N-succinyltransferase: aruF (NK667_02890), astA (NK667_02895), astA (NK667_07775), NK667_07780.
2) N2-Succinyl-L-arginine <=> N2-Succinyl-L-ornithine. N2-Succinyl-L-arginine + 2 H2O <=> N2-Succinyl-L-ornithine + CO2 + 2 Ammonia (R04189, EC 3.5.3.23). Catalysed by succinylarginine dihydrolase: astB (NK667_02905).
3) N2-Succinyl-L-ornithine <=> N-Succinyl-L-glutamate 5-semialdehyde. N2-Succinyl-L-ornithine + 2-Oxoglutarate <=> N-Succinyl-L-glutamate 5-semialdehyde + L-Glutamate (R04217, EC 2.6.1.81). Catalysed by succinylornithine aminotransferase: NK667_02885.
4) N-Succinyl-L-glutamate 5-semialdehyde <=> N-Succinyl-L-glutamate. N-Succinyl-L-glutamate 5-semialdehyde + NAD+ + H2O <=> N-Succinyl-L-glutamate + NADH + H+ (R05049, EC 1.2.1.71). Catalysed by succinylglutamic semialdehyde dehydrogenase: astD (NK667_02900).
5) N-Succinyl-L-glutamate <=> L-Glutamate. N-Succinyl-L-glutamate + H2O <=> L-Glutamate + Succinate (R00411, EC 3.5.1.96). Catalysed by succinylglutamate desuccinylase: astE (NK667_02915).

Reaction sequence 38
1) GTP <=> (8S)-3',8-Cyclo-7,8-dihydroguanosine 5'-triphosphate. GTP + S-Adenosyl-L-methionine + Reduced acceptor <=> (8S)-3',8-Cyclo-7,8-dihydroguanosine 5'-triphosphate + 5'-Deoxyadenosine + L-Methionine + Acceptor (R09394, EC 4.1.99.22). Catalysed by GTP 3',8-cyclase: NK667_03615.
2) (8S)-3',8-Cyclo-7,8-dihydroguanosine 5'-triphosphate <=> Precursor Z. (8S)-3',8-Cyclo-7,8-dihydroguanosine 5'-triphosphate + H2O <=> Precursor Z + Diphosphate (R11372, EC 4.6.1.17). Catalysed by cyclic pyranopterin monophosphate synthase: moaC (NK667_22315).
3) Precursor Z <=> Molybdopterin. Precursor Z + 2 Thiocarboxy-[sulfur-carrier protein] <=> Molybdopterin + 2 Sulfur-carrier protein (R09395, EC 2.8.1.12). Catalysed by molybdopterin synthase catalytic subunit: moaE (NK667_22305).
4) Molybdopterin <=> Adenylated molybdopterin. ATP + Molybdopterin <=> Diphosphate + Adenylated molybdopterin (R09726, EC 2.7.7.75). Catalysed by molybdopterin adenylyltransferase: moaB (NK667_04860).
5) Adenylated molybdopterin <=> Molybdoenzyme molybdenum cofactor. Adenylated molybdopterin + Molybdate <=> Molybdoenzyme molybdenum cofactor + AMP + H2O (R09735, EC 2.10.1.1). Catalysed by molybdopterin molybdotransferase: NK667_04865.

Reaction sequence 39
1) L-Arginine <=> Agmatine. L-Arginine <=> Agmatine + CO2 (R00566, EC 4.1.1.19). Catalysed by arginine decarboxylase: NK667_10905, NK667_11065, NK667_13630; arginine decarboxylase: speA (NK667_23990).
2) Agmatine <=> Putrescine. Agmatine + H2O <=> Putrescine + Urea (R01157, EC 3.5.3.11). Catalysed by agmatinase: speB (NK667_12075).
3) New starting compound: S-Adenosyl-L-methionine <=> S-Adenosylmethioninamine. Reaction R00178 (speD), as in step 2 of reaction sequence 19.
4) S-Adenosylmethioninamine + Putrescine <=> Spermidine. Reaction R01920 (NK667_12495, speE), as in step 3 of reaction sequence 19.

Reaction sequence 40 (genes listed for only part of it)
1) L-Valine <=> 3-Methyl-2-oxobutanoic acid. Reaction R01214 (NK667_14335), as in step 5 of reaction sequence 5.
2) 3-Methyl-2-oxobutanoic acid <=> 2-Dehydropantoate. 5,10-Methylenetetrahydrofolate + 3-Methyl-2-oxobutanoic acid + H2O <=> Tetrahydrofolate + 2-Dehydropantoate (R01226, EC 2.1.2.11). Catalysed by 3-methyl-2-oxobutanoate hydroxymethyltransferase: panB (NK667_00105), panB (NK667_32385).
3) 2-Dehydropantoate <=> (R)-Pantoate. Reaction R02472.
4) New starting compound: L-Aspartate <=> beta-Alanine. L-Aspartate <=> beta-Alanine + CO2 (R00489, EC 4.1.1.11). Catalysed by aspartate 1-decarboxylase: NK667_32375.
5) (R)-Pantoate + beta-Alanine <=> Pantothenate. ATP + (R)-Pantoate + beta-Alanine <=> AMP + Diphosphate + Pantothenate (R02473, EC 6.3.2.1). Catalysed by pantoate--beta-alanine ligase: panC (NK667_32380).

Reaction sequence 41
1) beta-D-Glucose 6-phosphate <=> D-Glucono-1,5-lactone 6-phosphate. Reaction R02736 (zwf), as in step 1 of reaction sequence 4.
2) D-Glucono-1,5-lactone 6-phosphate <=> 6-Phospho-D-gluconate. Reaction R02035 (pgl, NK667_13510, NK667_16075), as in step 2 of reaction sequence 4.
3) 6-Phospho-D-gluconate <=> 2-Dehydro-3-deoxy-6-phospho-D-gluconate. 6-Phospho-D-gluconate <=> 2-Dehydro-3-deoxy-6-phospho-D-gluconate + H2O (R02036, EC 4.2.1.12). Catalysed by phosphogluconate dehydratase: edd (NK667_02410).
4) 2-Dehydro-3-deoxy-6-phospho-D-gluconate <=> D-Glyceraldehyde 3-phosphate + Pyruvate (R05605, EC 4.1.2.14). Catalysed by 2-dehydro-3-deoxyphosphogluconate aldolase / (4S)-4-hydroxy-2-oxoglutarate aldolase: NK667_02480.

Reaction sequence 42 (genes listed for only part of it)
1) Pantothenate <=> D-4'-Phosphopantothenate. Reaction R03018.
2) D-4'-Phosphopantothenate <=> (R)-4'-Phosphopantothenoyl-L-cysteine. CTP + D-4'-Phosphopantothenate + L-Cysteine <=> CMP + Diphosphate + (R)-4'-Phosphopantothenoyl-L-cysteine (R04231, EC 6.3.2.5). Catalysed by phosphopantothenoylcysteine decarboxylase / phosphopantothenate---cysteine ligase: coaBC (NK667_28330).
3) (R)-4'-Phosphopantothenoyl-L-cysteine <=> Pantetheine 4'-phosphate. (R)-4'-Phosphopantothenoyl-L-cysteine <=> Pantetheine 4'-phosphate + CO2 (R03269, EC 4.1.1.36). Catalysed by phosphopantothenoylcysteine decarboxylase / phosphopantothenate---cysteine ligase: coaBC.
4) Pantetheine 4'-phosphate <=> Dephospho-CoA. ATP + Pantetheine 4'-phosphate <=> Diphosphate + Dephospho-CoA (R03035, EC 2.7.7.3). Catalysed by pantetheine-phosphate adenylyltransferase: coaD (NK667_29345).
5) Dephospho-CoA <=> CoA. ATP + Dephospho-CoA <=> ADP + CoA (R00130, EC 2.7.1.24). Catalysed by dephospho-CoA kinase: coaE (NK667_32310).

Reaction sequence 43 (genes listed for only part of it)
1) Pimeloyl-[acyl-carrier protein] <=> 8-Amino-7-oxononanoate. Pimeloyl-[acyl-carrier protein] + L-Alanine <=> 8-Amino-7-oxononanoate + Acyl-carrier protein + CO2 (R10124, EC 2.3.1.47). Catalysed by 8-amino-7-oxononanoate synthase: bioF (NK667_30210).
2) New starting compound: Pimeloyl-CoA <=> 8-Amino-7-oxononanoate. Pimeloyl-CoA + L-Alanine <=> 8-Amino-7-oxononanoate + CoA + CO2 (R03210, EC 2.3.1.47). Catalysed by 8-amino-7-oxononanoate synthase: bioF.
3) 8-Amino-7-oxononanoate <=> 7,8-Diaminononanoate. Reaction R03231.
4) 7,8-Diaminononanoate <=> Dethiobiotin. ATP + 7,8-Diaminononanoate + CO2 <=> ADP + Orthophosphate + Dethiobiotin (R03182, EC 6.3.3.3). Catalysed by dethiobiotin synthetase: bioD (NK667_30225).
5) Dethiobiotin <=> Biotin. Dethiobiotin + Sulfur donor + 2 S-Adenosyl-L-methionine + 2 e- + 2 H+ <=> Biotin + 2 L-Methionine + 2 5'-Deoxyadenosine (R01078, EC 2.8.1.6). Catalysed by biotin synthase: bioB (NK667_30205).

Reaction sequence 44
1) Glycine + Lipoylprotein <=> [Protein]-S8-aminomethyldihydrolipoyllysine + CO2 (R03425, EC 1.4.4.2). Catalysed by glycine cleavage system P protein (glycine dehydrogenase): gcvP (NK667_02315), gcvP (NK667_28885).

This pathway is Metabolic pathways - Pseudomonas nunensis.
KEGG pathway pnb01100
